Pseudomonas aeruginosa NCGM2 S1 (Bhagyasri20/ScRNA_seq): Anaplerotic Reactions
Organism: Pseudomonas aeruginosa
5 reactions and 4 genes.
The model file names no subsystems; reactions are grouped by the subsystem or pathway that their identifiers have in BiGG, VMH, KEGG or MetaCyc, so a group may be only a fragment of its pathway.

1. Malic Enzyme (NADP), EC 1.1.1.40
   (S)-Malate + NADP+ -> CO2 + NADPH + Pyruvate  (cytosol)
   Genes: 1089456.5.peg.470
   Rhea 18253, 18254; KEGG R00216; MetaNetX MNXR101443

2. Malic enzyme (NAD), EC 1.1.1.38, 1.1.1.39
   (S)-Malate + NAD+ -> CO2 + NADH + Pyruvate  (cytosol)
   Genes: 1089456.5.peg.4591
   Rhea 12653, 12654; KEGG R00214; MetaNetX MNXR101446

3. Inorganic Diphosphatase, EC 3.6.1.1
   H2O + Diphosphate -> H+ + 2 phosphate  (cytosol)
   Genes: 1089456.5.peg.5216
   Rhea 24576, 24577; KEGG R00004; MetaNetX MNXR145285

4. Isocitrate lyase, EC 4.1.3.1
   Isocitrate -> Glyoxylate + Succinate  (cytosol)
   Genes: 1089456.3.3634_41.peg
   KEGG R00479; MetaNetX MNXR191123

5. Phosphoenolpyruvate carboxykinase, EC 4.1.1.49
   ATP-energy + Oxaloacetate -> ADP + CO2 + Phosphoenolpyruvate  (cytosol)
   Rhea 18617, 18618; KEGG R00341; MetaNetX MNXR103099